A KEGG organism pathway
Organism: Neisseria meningitidis 510612 (serogroup A) (Prokaryotes > Bacteria > Betaproteobacteria > Neisseria)
Projected from a reference pathway through KEGG orthologs, so not all of it need apply to this organism.
Only part of this genome's gene assignments is listed here.

[Interactions and regulation (reference wiring, genes placed by orthology)]
- Sulfate/Thiosulfate is linked to the complex of cysA + cysW + cysU + sbp (relation type not given).
- Capsular polysaccharide is linked to the complex of ctrC + ctrD + ctrB (relation type not given).
- Thiamine is linked to potA-2 (relation type not given).
- Fe3+ is linked to the complex of fbpC + fbpB + fbpA (relation type not given).
- L-Cystine is linked to the complex of NMA510612_1120 [tcyB] + hisJ1 (relation type not given).
- Lipoprotein is linked to the complex of lolD + lolC (relation type not given).
- Putrescine is linked to the complex of potC + potA + potD2/potD-3/potD1 + potB (relation type not given).
- D-Methionine is linked to NMA510612_0552 [metN] (relation type not given).
- Phospholipid is linked to NMA510612_0530 [mlaF] (relation type not given).

[Genes]
- fbpC (NMA510612_0943): iron(III) transport system ATP-binding protein [K02010; EC 7.2.2.7]
- fbpB (NMA510612_0944): iron(III) transport system permease protein [K02011]
- fbpA (NMA510612_0945): iron(III) transport system substrate-binding protein [K02012]
- cysA (NMA510612_1218): sulfate/thiosulfate transport system ATP-binding protein [K02045; EC 7.3.2.3]
- cysU (NMA510612_1220): sulfate/thiosulfate transport system permease protein [K02046]
- cysW (NMA510612_1219): sulfate/thiosulfate transport system permease protein [K02047]
- sbp (NMA510612_1380): sulfate/thiosulfate transport system substrate-binding protein [K02048]
- potA-2 (NMA510612_0418): thiamine transport system ATP-binding protein [K02062; EC 7.6.2.15]
- NMA510612_0530: ABC transporter ATP binding protein [K02065]
- NMA510612_0552: putative D-methionine transport system ATP-binding protein MetN [K02071]
- hisJ1 (NMA510612_1119): L-cystine transport system substrate-binding protein [K02424]
- ybjZ (NMA510612_0822): macrolide transport system ATP-binding/permease protein [K05685; EC 7.6.2.-]
- ctrC (NMA510612_0208): capsular polysaccharide transport system permease protein [K09688]
- ctrD (NMA510612_0207): capsular polysaccharide transport system ATP-binding protein [K09689; EC 7.6.2.12]
- lolC (NMA510612_1558): lipoprotein-releasing system permease protein [K09808]
- lolD (NMA510612_1557): lipoprotein-releasing system ATP-binding protein [K09810; EC 7.6.2.-]
- ftsX (NMA510612_0279): cell division transport system permease protein [K09811]
- ftsE (NMA510612_0278): cell division transport system ATP-binding protein [K09812]
- NMA510612_1120: amino acid permease integral membrane protein [K10009]
- ctrB (NMA510612_0209): capsular polysaccharide transport system permease protein [K10107]
- potD2 (NMA510612_0931): putrescine transport system substrate-binding protein [K11073]
- potD-3 (NMA510612_2017): putrescine transport system substrate-binding protein [K11073]
- potD1 (NMA510612_2277): putrescine transport system substrate-binding protein [K11073]
- potC (NMA510612_0918): putrescine transport system permease protein [K11074]
- potB (NMA510612_0917): putrescine transport system permease protein [K11075]
- potA (NMA510612_0916): putrescine transport system ATP-binding protein [K11076; EC 7.6.2.16]
- msbA (NMA510612_0589): ATP-binding cassette, subfamily B, bacterial MsbA [K11085; EC 7.5.2.6]
- NMA510612_0863: nitrous-oxide reductase, NosY component [K19341]

This pathway is ABC transporters - Neisseria meningitidis 510612 (serogroup A).
KEGG pathway nmx02010
Class: Environmental Information Processing > Membrane transport

The ATP-binding cassette (ABC) transporters form one of the largest known protein families, and are widespread in bacteria, archaea, and eukaryotes. They couple ATP hydrolysis to active transport of a wide variety of substrates such as ions, sugars, lipids, sterols, peptides, proteins, and drugs. The structure of a prokaryotic ABC transporter usually consists of three components; typically two integral membrane proteins each having six transmembrane segments, two peripheral proteins that bind and hydrolyze ATP, and a periplasmic (or lipoprotein) substrate-binding protein. Many of the genes for the three components form operons as in fact observed in many bacterial and archaeal genomes. On the other hand, in a typical eukaryotic ABC transporter, the membrane spanning protein and the ATP-binding protein are fused, forming a multi-domain protein with the membrane-spanning domain (MSD) and the nucleotide-binding domain (NBD).
